E. coli iJR904 (bioasp/meneco-pp): Cell Envelope Biosynthesis
Organism: an organism or community that the file does not name
117 reactions.
The model file names no subsystems; reactions are grouped by the subsystem or pathway that their identifiers have in BiGG, VMH, KEGG or MetaCyc, so a group may be only a fragment of its pathway.

1. 3-hydroxyacyl-[acyl-carrier-protein] dehydratase (n-C4:0), EC 4.2.1.58
   (3R)-3-Hydroxyacyl-[acyl-carrier protein] → H2O + But-2-enoyl-[acyl-carrier protein]  (cytosol)

2. Enoyl-[acyl-carrier-protein] reductase (NADH) (n-C4:0), EC 2.3.1.-
   But-2-enoyl-[acyl-carrier protein] + H+ + NADH → Butyryl-ACP (n-C4:0ACP) + NAD+  (cytosol)

3. 3-oxoacyl-[acyl-carrier-protein] synthase (n-C6:0), EC 2.3.1.86
   Butyryl-ACP (n-C4:0ACP) + H+ + Malonyl-[acyl-carrier protein] → CO2 + ACP + 3-Oxohexanoyl-[acyl-carrier protein]  (cytosol)

4. 3-oxoacyl-[acyl-carrier-protein] reductase (n-C6:0), EC 1.1.1.100, 2.3.1.-, 2.3.1.85
   3-Oxohexanoyl-[acyl-carrier protein] + H+ + NADPH ⇌ NADP+ + (R)-3-Hydroxyhexanoyl-[acyl-carrier protein]  (cytosol)

5. 3-hydroxyacyl-[acyl-carrier-protein] dehydratase (n-C6:0), EC 2.3.1.-, 2.3.1.85, 2.3.1.86
   (R)-3-Hydroxyhexanoyl-[acyl-carrier protein] → Trans-Hex-2-enoyl-[acyl-carrier protein] + H2O  (cytosol)

6. Enoyl-[acyl-carrier-protein] reductase (NADH) (n-C6:0), EC 2.3.1.-
   H+ + NADH + Trans-Hex-2-enoyl-[acyl-carrier protein] → NAD+ + Hexanoyl-ACP (n-C6:0ACP)  (cytosol)

7. Enoyl-[acyl-carrier-protein] reductase (NADPH) (n-C6:0), EC 2.3.1.86
   H+ + NADPH + Trans-Hex-2-enoyl-[acyl-carrier protein] → NADP+ + Hexanoyl-ACP (n-C6:0ACP)  (cytosol)

8. Acyl-[acyl-carrier-protein] synthetase (n-C14:0), EC 6.2.1.20
   ACP + ATP C10H12N5O13P3 + Tetradecanoate (n-C14:0) → Diphosphate + Myristoyl-ACP (n-C14:0ACP) + AMP C10H12N5O7P  (cytosol)

9. 3-oxoacyl-[acyl-carrier-protein] synthase (n-C16:0), EC 2.3.1.86
   H+ + Malonyl-[acyl-carrier protein] + Myristoyl-ACP (n-C14:0ACP) → CO2 + ACP + 3-Oxohexadecanoyl-[acyl-carrier protein]  (cytosol)

10. 3-oxoacyl-[acyl-carrier-protein] reductase (n-C16:0), EC 1.1.1.100, 2.3.1.-, 2.3.1.85
   3-Oxohexadecanoyl-[acyl-carrier protein] + H+ + NADPH ⇌ R-3-hydroxypalmitoyl-[acyl-carrier protein] + NADP+  (cytosol)

11. 3-hydroxyacyl-[acyl-carrier-protein] dehydratase (n-C16:0), EC 2.3.1.-, 2.3.1.85, 2.3.1.86
   R-3-hydroxypalmitoyl-[acyl-carrier protein] → H2O + Trans-Hexadec-2-enoyl-[acyl-carrier protein]  (cytosol)

12. Enoyl-[acyl-carrier-protein] reductase (NADH) (n-C16:0), EC 1.3.1.9
   H+ + NADH + Trans-Hexadec-2-enoyl-[acyl-carrier protein] → Palmitoyl-ACP (n-C16:0ACP) + NAD+  (cytosol)

13. 3-oxoacyl-[acyl-carrier-protein] synthase (n-C18:0), EC 2.3.1.41
   H+ + Malonyl-[acyl-carrier protein] + Palmitoyl-ACP (n-C16:0ACP) → CO2 + 3-Oxooctadecanoyl-[acyl-carrier protein] + ACP  (cytosol)

14. 3-oxoacyl-[acyl-carrier-protein] reductase (n-C18:0), EC 1.1.1.100
   3-Oxooctadecanoyl-[acyl-carrier protein] + H+ + NADPH ⇌ (R)-3-Hydroxyoctadecanoyl-[acyl-carrier protein] + NADP+  (cytosol)

15. 3-hydroxyacyl-[acyl-carrier-protein] dehydratase (n-C18:0), EC 2.3.1.-, 4.2.1.-, 4.2.1.61
   (R)-3-Hydroxyoctadecanoyl-[acyl-carrier protein] → Trans-octadec-2-enoyl-[acyl-carrier protein] + H2O  (cytosol)

16. Enoyl-[acyl-carrier-protein] reductase (NADPH) (n-C18:0), EC 1.3.1.10
   H+ + NADPH + Trans-octadec-2-enoyl-[acyl-carrier protein] → NADP+ + Octadecanoyl-ACP (n-C18:0ACP)  (cytosol)

17. Acyl-[acyl-carrier-protein] synthetase  (n-C14:1), EC 6.2.1.20
   ACP + ATP C10H12N5O13P3 + Tetradecenoate (n-C14:1) → Cis-tetradec-7-enoyl-[acyl-carrier protein] (n-C14:1) + Diphosphate + AMP C10H12N5O7P  (cytosol)

18. 3-oxoacyl-[acyl-carrier-protein] synthase (n-C16:1), EC 2.3.1.41
   H+ + Malonyl-[acyl-carrier protein] + Cis-tetradec-7-enoyl-[acyl-carrier protein] (n-C14:1) → CO2 + 3-oxo-cis-palm-9-eoyl-[acyl-carrier protein] + ACP  (cytosol)

19. 3-oxoacyl-[acyl-carrier-protein] reductase (n-C16:1), EC 1.1.1.100
   3-oxo-cis-palm-9-eoyl-[acyl-carrier protein] + H+ + NADPH → NADP+ + (R)-3-hydroxy-cis-palm-9-eoyl-[acyl-carrier protein]  (cytosol)

20. Acyl-[acyl-carrier-protein] synthetase  (n-C16:0), EC 6.2.1.20
   ACP + ATP C10H12N5O13P3 + Hexadecanoate (n-C16:0) → Palmitoyl-ACP (n-C16:0ACP) + Diphosphate + AMP C10H12N5O7P  (cytosol)

21. Fatty-acyl-ACP hydrolase, EC 3.1.2.14
   H2O + Palmitoyl-ACP (n-C16:0ACP) → H+ + Hexadecanoate (n-C16:0) + ACP  (cytosol)

22. Acyl-[acyl-carrier-protein] synthetase  (n-C18:1)
   ACP + ATP C10H12N5O13P3 + Octadecenoate (n-C18:1) → Cis-octadec-11-enoyl-[acyl-carrier protein] (n-C18:1) + Diphosphate + AMP C10H12N5O7P  (cytosol)

23. Acyl-[acyl-carrier-protein] synthetase  (n-C18:0), EC 6.2.1.20
   ACP + ATP C10H12N5O13P3 + Octadecanoate (n-C18:0) → Diphosphate + AMP C10H12N5O7P + Octadecanoyl-ACP (n-C18:0ACP)  (cytosol)

24. Acyl-[acyl-carrier-protein] synthetase  (n-C12:0), EC 6.2.1.
   ACP + ATP C10H12N5O13P3 + Dodecanoate (n-C12:0) → Dodecanoyl-ACP (n-C12:0ACP) + Diphosphate + AMP C10H12N5O7P  (cytosol)

25. 3-oxoacyl-[acyl-carrier-protein] synthase (n-C14:0), EC 2.3.1.86
   Dodecanoyl-ACP (n-C12:0ACP) + H+ + Malonyl-[acyl-carrier protein] → CO2 + ACP + 3-Oxotetradecanoyl-[acyl-carrier protein]  (cytosol)

26. 3-oxoacyl-[acyl-carrier-protein] reductase (n-C14:0), EC 1.1.1.100, 2.3.1.-, 2.3.1.85
   3-Oxotetradecanoyl-[acyl-carrier protein] + H+ + NADPH ⇌ (R)-3-Hydroxytetradecanoyl-[acyl-carrier protein] + NADP+  (cytosol)

27. 3-hydroxyacyl-[acyl-carrier-protein] dehydratase (n-C14:0), EC 2.3.1.-, 2.3.1.85, 2.3.1.86
   (R)-3-Hydroxytetradecanoyl-[acyl-carrier protein] → Trans-Tetradec-2-enoyl-[acyl-carrier protein] + H2O  (cytosol)

28. Enoyl-[acyl-carrier-protein] reductase (NADPH) (n-C14:0), EC 2.3.1.86
   H+ + NADPH + Trans-Tetradec-2-enoyl-[acyl-carrier protein] → NADP+ + Myristoyl-ACP (n-C14:0ACP)  (cytosol)

29. Fatty-acyl-ACP hydrolase, EC 3.1.2.14
   H2O + Myristoyl-ACP (n-C14:0ACP) → H+ + Tetradecanoate (n-C14:0) + ACP  (cytosol)

30. Acyl-[acyl-carrier-protein] synthetase  (n-C10:0), EC 6.2.1.20
   ACP + ATP C10H12N5O13P3 + Decanoate (n-C10:0) → Decanoyl-ACP (n-C10:0ACP) + Diphosphate + AMP C10H12N5O7P  (cytosol)

31. Fatty-acyl-ACP hydrolase, EC 3.1.2.21
   Decanoyl-ACP (n-C10:0ACP) + H2O → H+ + ACP + Decanoate (n-C10:0)  (cytosol)

32. Acyl-[acyl-carrier-protein] synthetase  (n-C8:0), EC 6.2.1.
   ACP + ATP C10H12N5O13P3 + Octanoate (n-C8:0) → Octanoyl-ACP (n-C8:0ACP) + Diphosphate + AMP C10H12N5O7P  (cytosol)

33. 3-oxoacyl-[acyl-carrier-protein] synthase (n-C10:0), EC 2.3.1.86
   H+ + Malonyl-[acyl-carrier protein] + Octanoyl-ACP (n-C8:0ACP) → CO2 + ACP + 3-Oxodecanoyl-[acyl-carrier protein]  (cytosol)

34. 3-oxoacyl-[acyl-carrier-protein] reductase (n-C10:0), EC 1.1.1.100, 2.3.1.-, 2.3.1.85
   3-Oxodecanoyl-[acyl-carrier protein] + H+ + NADPH ⇌ NADP+ + (R)-3-Hydroxydecanoyl-[acyl-carrier protein]  (cytosol)

35. 3-hydroxyacyl-[acyl-carrier-protein] dehydratase (n-C10:0), EC 2.3.1.-, 2.3.1.85, 2.3.1.86
   (R)-3-Hydroxydecanoyl-[acyl-carrier protein] → H2O + Trans-Dec-2-enoyl-[acyl-carrier protein]  (cytosol)

36. Enoyl-[acyl-carrier-protein] reductase (NADH) (n-C10:0), EC 2.3.1.-
   H+ + NADH + Trans-Dec-2-enoyl-[acyl-carrier protein] → Decanoyl-ACP (n-C10:0ACP) + NAD+  (cytosol)

37. Enoyl-[acyl-carrier-protein] reductase (NADPH) (n-C10:0), EC 2.3.1.86
   H+ + NADPH + Trans-Dec-2-enoyl-[acyl-carrier protein] → NADP+ + Decanoyl-ACP (n-C10:0ACP)  (cytosol)

38. Fatty-acyl-ACP hydrolase, EC 3.1.2.21
   H2O + Octanoyl-ACP (n-C8:0ACP) → H+ + ACP + Octanoate (n-C8:0)  (cytosol)

39. Fatty-acyl-ACP hydrolase, EC 3.1.2.21
   Dodecanoyl-ACP (n-C12:0ACP) + H2O → Dodecanoate (n-C12:0) + H+ + ACP  (cytosol)

40. Fatty-acyl-ACP hydrolase, EC 3.1.2.14
   H2O + Cis-tetradec-7-enoyl-[acyl-carrier protein] (n-C14:1) → H+ + ACP + Tetradecenoate (n-C14:1)  (cytosol)

41. Enoyl-[acyl-carrier-protein] reductase (NADPH) (n-C16:0), EC 1.3.1.10
   H+ + NADPH + Trans-Hexadec-2-enoyl-[acyl-carrier protein] → NADP+ + Palmitoyl-ACP (n-C16:0ACP)  (cytosol)

42. Enoyl-[acyl-carrier-protein] reductase (NADPH) (n-C4:0), EC 2.3.1.86
   But-2-enoyl-[acyl-carrier protein] + H+ + NADPH → NADP+ + Butyryl-ACP (n-C4:0ACP)  (cytosol)

43. 3-oxoacyl-[acyl-carrier-protein] reductase (n-C12:0), EC 1.1.1.100, 2.3.1.-, 2.3.1.85
   3-Oxododecanoyl-[acyl-carrier protein] + H+ + NADPH ⇌ NADP+ + (R)-3-Hydroxydodecanoyl-[acyl-carrier protein]  (cytosol)

44. 3-oxoacyl-[acyl-carrier-protein] reductase (n-C12:1), EC 1.1.1.100
   3-oxo-cis-dodec-5-enoyl-[acyl-carrier protein] + H+ + NADPH → NADP+ + (R)-3-hydroxy-cis-dodec-5-enoyl-[acyl-carrier protein]  (cytosol)

45. 3-hydroxyacyl-[acyl-carrier-protein] dehydratase (n-C12:1), EC 4.2.1.61
   (R)-3-hydroxy-cis-dodec-5-enoyl-[acyl-carrier protein] → Trans-3-cis-5-dodecenoyl-[acyl-carrier protein] + H2O  (cytosol)

46. Enoyl-[acyl-carrier-protein] reductase (NADPH) (n-C12:1), EC 1.3.1.10
   H+ + NADPH + Trans-3-cis-5-dodecenoyl-[acyl-carrier protein] → NADP+ + Cis-dodec-5-enoyl-[acyl-carrier protein] (n-C12:1)  (cytosol)

47. 3-oxoacyl-[acyl-carrier-protein] synthase (n-C14:1), EC 2.3.1.41
   Cis-dodec-5-enoyl-[acyl-carrier protein] (n-C12:1) + H+ + Malonyl-[acyl-carrier protein] → CO2 + 3-oxo-cis-myristol-7-eoyl-[acyl-carrier protein] + ACP  (cytosol)

48. 3-oxoacyl-[acyl-carrier-protein] reductase (n-C14:1), EC 1.1.1.100
   3-oxo-cis-myristol-7-eoyl-[acyl-carrier protein] + H+ + NADPH → NADP+ + (R)-3-hydroxy-cis-myristol-7-eoyl-[acyl-carrier protein]  (cytosol)

49. 3-hydroxyacyl-[acyl-carrier-protein] dehydratase (n-C14:1), EC 4.2.1.61
   (R)-3-hydroxy-cis-myristol-7-eoyl-[acyl-carrier protein] → H2O + Trans-3-cis-7-myristoleoyl-[acyl-carrier protein]  (cytosol)

50. Enoyl-[acyl-carrier-protein] reductase (NADH) (n-C14:1), EC 1.3.1.9
   H+ + NADH + Trans-3-cis-7-myristoleoyl-[acyl-carrier protein] → Cis-tetradec-7-enoyl-[acyl-carrier protein] (n-C14:1) + NAD+  (cytosol)

51. Enoyl-[acyl-carrier-protein] reductase (NADPH) (n-C14:1), EC 1.3.1.10
   H+ + NADPH + Trans-3-cis-7-myristoleoyl-[acyl-carrier protein] → NADP+ + Cis-tetradec-7-enoyl-[acyl-carrier protein] (n-C14:1)  (cytosol)

52. 3-oxoacyl-[acyl-carrier-protein] reductase (n-C8:0), EC 1.1.1.100, 2.3.1.-, 2.3.1.85
   3-Oxooctanoyl-[acyl-carrier protein] + H+ + NADPH ⇌ NADP+ + (R)-3-Hydroxyoctanoyl-[acyl-carrier protein]  (cytosol)

53. 3-hydroxyacyl-[acyl-carrier-protein] dehydratase (n-C8:0), EC 2.3.1.-, 2.3.1.85, 2.3.1.86
   (R)-3-Hydroxyoctanoyl-[acyl-carrier protein] → H2O + Trans-Oct-2-enoyl-[acyl-carrier protein]  (cytosol)

54. Enoyl-[acyl-carrier-protein] reductase (NADH) (n-C8:0), EC 2.3.1.-
   H+ + NADH + Trans-Oct-2-enoyl-[acyl-carrier protein] → Octanoyl-ACP (n-C8:0ACP) + NAD+  (cytosol)

55. Enoyl-[acyl-carrier-protein] reductase (NADPH) (n-C8:0), EC 2.3.1.86
   H+ + NADPH + Trans-Oct-2-enoyl-[acyl-carrier protein] → NADP+ + Octanoyl-ACP (n-C8:0ACP)  (cytosol)

56. D-alanine-D-alanine ligase (reversible), EC 6.3.2.4
   2 ala-D + ATP C10H12N5O13P3 ⇌ ADP C10H12N5O10P2 + H+ + D-Alanyl-D-alanine + Phosphate  (cytosol)

57. UDP-N-acetylmuramoyl-L-alanyl-D-glutamyl-meso-2,6-diaminopimeloyl-D-alanyl-D-alanine synthetase, EC 6.3.2.10
   D-Alanyl-D-alanine + ATP C10H12N5O13P3 + UDP-N-acetylmuramoyl-L-alanyl-D-gamma-glutamyl-meso-2,6-diaminopimelate → ADP C10H12N5O10P2 + H+ + Phosphate + UDP-N-acetylmuramoyl-L-alanyl-D-glutamyl-meso-2,6-diaminopimeloyl-D-alanyl-D-alanine  (cytosol)

58. Phospho-N-acetylmuramoyl-pentapeptide-transferase (meso-2,6-diaminopimelate), EC 2.7.8.13
   Undecaprenyl phosphate + UDP-N-acetylmuramoyl-L-alanyl-D-glutamyl-meso-2,6-diaminopimeloyl-D-alanyl-D-alanine → Undecaprenyl-diphospho-N-acetylmuramoyl-L-alanyl-D-glutamyl-meso-2,6-diaminopimeloyl-D-alanyl-D-alanine + UMP C9H11N2O9P  (cytosol)

59. UDP-N-acetylglucosamine-N-acetylmuramyl-(pentapeptide)pyrophosphoryl-undecaprenol N-acetylglucosamine transferase, EC 2.4.1.227
   UDP-N-acetyl-D-glucosamine + Undecaprenyl-diphospho-N-acetylmuramoyl-L-alanyl-D-glutamyl-meso-2,6-diaminopimeloyl-D-alanyl-D-alanine → H+ + Undecaprenyl-diphospho-N-acetylmuramoyl-(N-acetylglucosamine)-L-ala-D-glu-meso-2,6-diaminopimeloyl-D-ala-D-ala + UDP C9H11N2O12P2  (cytosol)

60. Enoyl-[acyl-carrier-protein] reductase (NADH) (n-C12:0), EC 2.3.1.-
   H+ + NADH + Trans-Dodec-2-enoyl-[acyl-carrier protein] → Dodecanoyl-ACP (n-C12:0ACP) + NAD+  (cytosol)

61. Enoyl-[acyl-carrier-protein] reductase (NADPH) (n-C12:0), EC 2.3.1.86
   H+ + NADPH + Trans-Dodec-2-enoyl-[acyl-carrier protein] → NADP+ + Dodecanoyl-ACP (n-C12:0ACP)  (cytosol)

62. Enoyl-[acyl-carrier-protein] reductase (NADH) (n-C16:1), EC 1.3.1.9
   H+ + NADH + Trans-3-cis-9-palmitoleoyl-[acyl-carrier protein] → Cis-hexadec-9-enoyl-[acyl-carrier protein] (n-C16:1) + NAD+  (cytosol)

63. 3-oxoacyl-[acyl-carrier-protein] synthase (n-C18:1), EC 2.3.1.179
   H+ + Cis-hexadec-9-enoyl-[acyl-carrier protein] (n-C16:1) + Malonyl-[acyl-carrier protein] → CO2 + 3-oxo-cis-vacc-11-enoyl-[acyl-carrier protein] + ACP  (cytosol)

64. 3-oxoacyl-[acyl-carrier-protein] reductase (n-C18:1), EC 1.1.1.100
   3-oxo-cis-vacc-11-enoyl-[acyl-carrier protein] + H+ + NADPH → NADP+ + (R)-3-hydroxy-cis-vacc-11-enoyl-[acyl-carrier protein]  (cytosol)

65. 3-hydroxyacyl-[acyl-carrier-protein] dehydratase (n-C18:1), EC 4.2.1.61
   (R)-3-hydroxy-cis-vacc-11-enoyl-[acyl-carrier protein] → H2O + Trans-3-cis-11-vacceoyl-[acyl-carrier protein]  (cytosol)

66. Enoyl-[acyl-carrier-protein] reductase (NADH) (n-C18:1), EC 1.3.1.9
   H+ + NADH + Trans-3-cis-11-vacceoyl-[acyl-carrier protein] → Cis-octadec-11-enoyl-[acyl-carrier protein] (n-C18:1) + NAD+  (cytosol)

67. Fatty-acyl-ACP hydrolase, EC 3.1.2.14
   H2O + Cis-hexadec-9-enoyl-[acyl-carrier protein] (n-C16:1) → H+ + Hexadecenoate (n-C16:1) + ACP  (cytosol)

68. Enoyl-[acyl-carrier-protein] reductase (NADPH) (n-C16:1), EC 1.3.1.10
   H+ + NADPH + Trans-3-cis-9-palmitoleoyl-[acyl-carrier protein] → NADP+ + Cis-hexadec-9-enoyl-[acyl-carrier protein] (n-C16:1)  (cytosol)

69. Ethanolamine ammonia-lyase, EC 4.3.1.7
   Ethanolamine → Ammonium + Acetaldehyde  (cytosol)

70. Fatty-acid-CoA thioesterase (hexadecenoate)
   H2O + Hexadecenoyl-CoA (n-C16:1CoA) → H+ + Hexadecenoate (n-C16:1) + CoA  (cytosol)

71. Fatty-acid-CoA thioesterase (octanoate)
   H2O + Octanoyl-CoA (n-C8:0CoA) → H+ + Octanoate (n-C8:0) + CoA  (cytosol)

72. Fatty-acid-CoA ligase (decanoate transport via vectoral Co-A coupling)
   ATP C10H12N5O13P3 [cytosol] + CoA [cytosol] + Decanoate (n-C10:0) [periplasm] + H+ [periplasm] → H+ [cytosol] + Decanoyl-CoA (n-C10:0CoA) [cytosol] + Diphosphate [cytosol] + AMP C10H12N5O7P [cytosol]

73. Fatty-acid-CoA thioesterase (decanoate), EC 3.1.2.2
   Decanoyl-CoA (n-C10:0CoA) + H2O → H+ + CoA + Decanoate (n-C10:0)  (cytosol)

74. Fatty-acid-CoA ligase (dodecanoate transport via vectoral Co-A coupling)
   ATP C10H12N5O13P3 [cytosol] + CoA [cytosol] + Dodecanoate (n-C12:0) [periplasm] + H+ [periplasm] → H+ [cytosol] + Diphosphate [cytosol] + AMP C10H12N5O7P [cytosol] + Dodecanoyl-CoA (n-C12:0CoA) [cytosol]

75. Fatty-acid-CoA thioesterase (dodecanoate), EC 3.1.2.2
   Dodecanoyl-CoA (n-C12:0CoA) + H2O → Dodecanoate (n-C12:0) + H+ + CoA  (cytosol)

76. Fatty-acid-CoA ligase (tetradecanoate transport via vectoral Co-A coupling)
   ATP C10H12N5O13P3 [cytosol] + CoA [cytosol] + H+ [periplasm] + Tetradecanoate (n-C14:0) [periplasm] → H+ [cytosol] + Tetradecanoyl-CoA (n-C14:0CoA) [cytosol] + Diphosphate [cytosol] + AMP C10H12N5O7P [cytosol]

77. Fatty-acid-CoA thioesterase (tetradecanoate), EC 3.1.2.2
   H2O + Tetradecanoyl-CoA (n-C14:0CoA) → H+ + Tetradecanoate (n-C14:0) + CoA  (cytosol)

78. Fatty-acid-CoA ligase (tetradecenoate transport via vectoral Co-A coupling)
   ATP C10H12N5O13P3 [cytosol] + CoA [cytosol] + H+ [periplasm] + Tetradecenoate (n-C14:1) [periplasm] → Tetradecenoyl-CoA (n-C14:1CoA) [cytosol] + H+ [cytosol] + Diphosphate [cytosol] + AMP C10H12N5O7P [cytosol]

79. Fatty-acid-CoA thioesterase (tetradecenoate)
   H2O + Tetradecenoyl-CoA (n-C14:1CoA) → H+ + Tetradecenoate (n-C14:1) + CoA  (cytosol)

80. Fatty-acid-CoA ligase (hexadecanoate transport via vectoral Co-A coupling)
   ATP C10H12N5O13P3 [cytosol] + CoA [cytosol] + H+ [periplasm] + Hexadecanoate (n-C16:0) [periplasm] → H+ [cytosol] + Palmitoyl-CoA (n-C16:0CoA) [cytosol] + Diphosphate [cytosol] + AMP C10H12N5O7P [cytosol]

81. Fatty-acid-CoA thioesterase (hexadecanoate), EC 3.1.2.2, 3.1.2.22
   H2O + Palmitoyl-CoA (n-C16:0CoA) → H+ + Hexadecanoate (n-C16:0) + CoA  (cytosol)

82. Fatty-acid-CoA ligase (octadecanoate transport via vectoral Co-A coupling)
   ATP C10H12N5O13P3 [cytosol] + CoA [cytosol] + H+ [periplasm] + Octadecanoate (n-C18:0) [periplasm] → Stearoyl-CoA (n-C18:0CoA) [cytosol] + H+ [cytosol] + Diphosphate [cytosol] + AMP C10H12N5O7P [cytosol]

83. Fatty-acid-CoA thioesterase (octadecanoate), EC 3.1.2.2
   H2O + Stearoyl-CoA (n-C18:0CoA) → H+ + Octadecanoate (n-C18:0) + CoA  (cytosol)

84. Fatty-acid-CoA ligase (octadecenoate transport via vectoral Co-A coupling)
   ATP C10H12N5O13P3 [cytosol] + CoA [cytosol] + H+ [periplasm] + Octadecenoate (n-C18:1) [periplasm] → H+ [cytosol] + Octadecenoyl-CoA (n-C18:1CoA) [cytosol] + Diphosphate [cytosol] + AMP C10H12N5O7P [cytosol]

85. Fatty-acid-CoA thioesterase (octadecenoate)
   H2O + Octadecenoyl-CoA (n-C18:1CoA) → H+ + Octadecenoate (n-C18:1) + CoA  (cytosol)

86. Fatty-acid-CoA ligase (hexanoate transport via vectoral Co-A coupling)
   ATP C10H12N5O13P3 [cytosol] + CoA [cytosol] + H+ [periplasm] + Hexanoate (n-C6:0) [periplasm] → H+ [cytosol] + Hexanoyl-CoA (n-C6:0CoA) [cytosol] + Diphosphate [cytosol] + AMP C10H12N5O7P [cytosol]

87. Fatty-acid-CoA thioesterase (hexanoate)
   H2O + Hexanoyl-CoA (n-C6:0CoA) → Hexanoate (n-C6:0) + H+ + CoA  (cytosol)

88. Glucose-1-phosphate thymidylyltransferase, EC 2.7.7.24
   DTTP C10H13N2O14P3 + D-Glucose 1-phosphate + H+ → DTDPglucose + Diphosphate  (cytosol)

89. DTDPglucose 4,6-dehydratase, EC 4.2.1.46
   DTDPglucose → H2O + DTDP-4-dehydro-6-deoxy-D-glucose  (cytosol)

90. DTDP-4-amino-4,6-dideoxy-D-glucose transaminase, EC 2.6.1.59
   DTDP-4-dehydro-6-deoxy-D-glucose + glu-L → 2-Oxoglutarate + DTDP-4-amino-4,6-dideoxy-D-galactose  (cytosol)

91. DTDP-4-dehydrorhamnose 3,5-epimerase, EC 5.1.3.13
   DTDP-4-dehydro-6-deoxy-D-glucose → DTDP-4-dehydro-6-deoxy-L-mannose  (cytosol)

92. DTDP-4-dehydrorhamnose reductase, EC 1.1.1.133
   DTDP-4-dehydro-6-deoxy-L-mannose + H+ + NADPH → NADP+ + DTDP-L-rhamnose  (cytosol)

93. UTP-glucose-1-phosphate uridylyltransferase (irreversible), EC 2.7.7.64, 2.7.7.9
   D-Glucose 1-phosphate + H+ + UTP C9H11N2O15P3 → UDPglucose + Diphosphate  (cytosol)

94. UDPglucose 6-dehydrogenase, EC 1.1.1.22
   H2O + 2 NAD+ + UDPglucose → 3 H+ + UDP-D-glucuronate + 2 NADH  (cytosol)

95. Glutamine-fructose-6-phosphate transaminase, EC 2.6.1.16
   D-Fructose 6-phosphate + gln-L → glu-L + D-Glucosamine 6-phosphate  (cytosol)

96. Phosphoglucosamine mutase, EC 5.4.2.10
   D-Glucosamine 1-phosphate ⇌ D-Glucosamine 6-phosphate  (cytosol)

97. Glutamate racemase, EC 5.1.1.3
   glu-D ⇌ glu-L  (cytosol)

98. Myo-inositol 1-phosphatase, EC 3.1.3.25
   H2O + mi1p-D → Myo-Inositol + Phosphate  (cytosol)

99. UDP-N-acetylglucosamine diphosphorylase, EC 2.7.7.23
   N-Acetyl-D-glucosamine 1-phosphate + H+ + UTP C9H11N2O15P3 → UDP-N-acetyl-D-glucosamine + Diphosphate  (cytosol)

100. UDP-N-acetylglucosamine:undecaprenylphosphate N-acetylglucosamine -1-phosphate transferase
   UDP-N-acetyl-D-glucosamine + Undecaprenyl phosphate → Undecaprenyl diphospho N-acetyl-glucosamine + UMP C9H11N2O9P  (cytosol)

101. UDP-N-acetyl-D-mannosaminuronic acid transferase, EC 2.4.1.180
   UDP-N-acetyl-D-mannosaminouronate + Undecaprenyl diphospho N-acetyl-glucosamine → H+ + Undecaprenyl-diphospho-N-acetylglucosamine-N-acetylmannosaminuronate + UDP C9H11N2O12P2  (cytosol)

102. UDP-N-acetylglucosamine 2-epimerase, EC 5.1.3.14
   UDP-N-acetyl-D-glucosamine ⇌ UDP-N-acetyl-D-mannosamine  (cytosol)

103. UDP-N-acetyl-D-mannosamine oxidoreductase, EC 1.1.1.336
   H2O + 2 NAD+ + UDP-N-acetyl-D-mannosamine → 3 H+ + UDP-N-acetyl-D-mannosaminouronate + 2 NADH  (cytosol)

104. UDP-N-acetylglucosamine 1-carboxyvinyltransferase, EC 2.5.1.7
   Phosphoenolpyruvate + UDP-N-acetyl-D-glucosamine → UDP-N-acetyl-3-O-(1-carboxyvinyl)-D-glucosamine + Phosphate  (cytosol)

105. UDP-N-acetylenolpyruvoylglucosamine reductase, EC 1.3.1.98
   H+ + NADPH + UDP-N-acetyl-3-O-(1-carboxyvinyl)-D-glucosamine → NADP+ + UDP-N-acetylmuramate  (cytosol)

106. UDP-N-acetylmuramoyl-L-alanine synthetase, EC 6.3.2.8
   ala-L + ATP C10H12N5O13P3 + UDP-N-acetylmuramate → ADP C10H12N5O10P2 + H+ + Phosphate + UDP-N-acetylmuramoyl-L-alanine  (cytosol)

107. UDP-N-acetylmuramoyl-L-alanyl-D-glutamate synthetase, EC 6.3.2.9
   ATP C10H12N5O13P3 + glu-D + UDP-N-acetylmuramoyl-L-alanine → UDP-N-acetylmuramoyl-L-alanyl-D-glutamate + ADP C10H12N5O10P2 + H+ + Phosphate  (cytosol)

108. UDP-N-acetylmuramoyl-L-alanyl-D-glutamyl-meso-2,6-diaminopimelate synthetase, EC 6.3.2.13
   Meso-2,6-Diaminoheptanedioate + ATP C10H12N5O13P3 + UDP-N-acetylmuramoyl-L-alanyl-D-glutamate → ADP C10H12N5O10P2 + H+ + UDP-N-acetylmuramoyl-L-alanyl-D-gamma-glutamyl-meso-2,6-diaminopimelate + Phosphate  (cytosol)

109. Undecaprenyl-diphosphatase
   H2O + Undecaprenyl diphosphate → H+ + Undecaprenyl phosphate + Phosphate  (cytosol)

110. Undecaprenyl-diphosphatase (periplasm)
   H2O + Undecaprenyl diphosphate → Phosphate + Undecaprenyl phosphate + H+  (periplasm)

111. UDPgalactopyranose mutase, EC 5.4.99.9
   UDPgalactose → UDP-D-galacto-1,4-furanose  (cytosol)

112. GDP-4-dehydro-6-deoxy-D-mannose epimerase, EC 5
   GDP-4-dehydro-6-deoxy-D-mannose → GDP-4-oxo-L-fucose  (cytosol)

113. GDP-4-oxo-L-fucose reductase, EC 1.1.1.271
   GDP-4-oxo-L-fucose + H+ + NADPH → NADP+ + GDP-L-fucose  (cytosol)

114. GDP-mannose mannosyl hydrolase
   GDP-D-mannose + H2O → H+ + D-Mannose + GDP C10H12N5O11P2  (cytosol)

115. GDP-mannose phyrophosphatase, EC 3.6.1.-, 3.6.1.21
   GDP-D-mannose + H2O → D-Mannose 1-phosphate + 2 H+ + GMP C10H12N5O8P  (cytosol)

116. Mannose-1-phosphate guanylyltransferase (GDP), EC 2.7.7.22
   GDP C10H12N5O11P2 + H+ + D-Mannose 1-phosphate → Phosphate + GDP-D-mannose  (cytosol)

117. GDP-D-mannose dehydratase, EC 4.2.1.47
   GDP-D-mannose → GDP-4-dehydro-6-deoxy-D-mannose + H2O  (cytosol)